Cofactor and Prosthetic Group Biosynthesis in an organism or community that the file does not name
Subsystem of Nmb_iTM560 (Fxe/biomodels), a genome-scale metabolic model of an organism or community that the file does not name. It holds 106 reactions and 89 genes.
The model file names no subsystems; reactions are grouped by the subsystem or pathway that their identifiers have in BiGG, VMH, KEGG or MetaCyc, so a group may be only a fragment of its pathway.

1. Acyl-carrier protein synthase, EC 2.7.8.7
   CoA => ACP + H+ + Adenosine 3',5'-bisphosphate  (cytosol)
   Genes: NMB0452

2. 4-amino-2-methyl-5-phosphomethylpyrimidine synthetase
   5-amino-1-(5-phospho-D-ribosyl)imidazole + H2O + NAD+ => 4-Amino-5-hydroxymethyl-2-methylpyrimidine + 2 Formate + 3 H+ + NADH  (cytosol)
   Genes: NMB2040

3. Hydroxymethylpyrimidine kinase (ATP), EC 2.7.1.49
   4-Amino-5-hydroxymethyl-2-methylpyrimidine + ATP C10H12N5O13P3 => 4-Amino-2-methyl-5-phosphomethylpyrimidine + ADP C10H12N5O10P2 + H+  (cytosol)
   Genes: NMB1616

4. Phosphomethylpyrimidine kinase, EC 2.7.4.7
   4-Amino-2-methyl-5-phosphomethylpyrimidine + ATP C10H12N5O13P3 => 2-Methyl-4-amino-5-hydroxymethylpyrimidine diphosphate + ADP C10H12N5O10P2  (cytosol)
   Genes: NMB1616

5. 2-Methyl-4-amino-5-hydroxymethylpyrimidine diphosphatase
   2-Methyl-4-amino-5-hydroxymethylpyrimidine diphosphate + H2O => 4-Amino-2-methyl-5-phosphomethylpyrimidine + H+ + Phosphate  (cytosol)
   Genes: NMB0453

6. Thiamine-phosphate diphosphorylase, EC 2.5.1.3
   2-Methyl-4-amino-5-hydroxymethylpyrimidine diphosphate + 4-Methyl-5-(2-phosphoethyl)-thiazole + H+ => Diphosphate + Thiamin monophosphate  (cytosol)
   Genes: NMB2069

7. Thiamine-phosphate kinase, EC 2.7.4.16
   ATP C10H12N5O13P3 + Thiamin monophosphate => ADP C10H12N5O10P2 + Thiamine diphosphate  (cytosol)
   Genes: NMB0385

8. 1-deoxy-D-xylulose 5-phosphate synthase, EC 2.2.1.7
   Glyceraldehyde 3-phosphate + H+ + Pyruvate + 1e-07 Thiamine diphosphate => CO2 + 1-deoxy-D-xylulose 5-phosphate  (cytosol)
   Genes: NMB1867

9. 1-deoxy-D-xylulose reductoisomerase, EC 1.1.1.267
   1-deoxy-D-xylulose 5-phosphate + H+ + NADPH => 2-C-methyl-D-erythritol 4-phosphate + NADP+  (cytosol)
   Genes: NMB0184

10. 2-C-methyl-D-erythritol 4-phosphate cytidylyltransferase, EC 2.7.7.60
   2-C-methyl-D-erythritol 4-phosphate + CTP C9H12N3O14P3 + H+ => 4-(cytidine 5'-diphospho)-2-C-methyl-D-erythritol + Diphosphate  (cytosol)
   Genes: NMB1513

11. 4-(cytidine 5'-diphospho)-2-C-methyl-D-erythritol kinase, EC 2.7.1.148
   4-(cytidine 5'-diphospho)-2-C-methyl-D-erythritol + ATP C10H12N5O13P3 => 2-phospho-4-(cytidine 5'-diphospho)-2-C-methyl-D-erythritol + ADP C10H12N5O10P2 + H+  (cytosol)
   Genes: NMB0874

12. 2-C-methyl-D-erythritol 2,4-cyclodiphosphate synthase, EC 4.6.1.12
   2-phospho-4-(cytidine 5'-diphospho)-2-C-methyl-D-erythritol => 2-C-methyl-D-erythritol 2,4-cyclodiphosphate + CMP C9H12N3O8P  (cytosol)
   Genes: NMB1512

13. 2C-methyl-D-erythritol 2,4 cyclodiphosphate dehydratase
   2-C-methyl-D-erythritol 2,4-cyclodiphosphate + NADH => 1-hydroxy-2-methyl-2-(E)-butenyl 4-diphosphate + H2O + NAD+  (cytosol)
   Genes: NMB1310

14. 1-hydroxy-2-methyl-2-(E)-butenyl 4-diphosphate reductase (dmpp), EC 1.17.1.2
   1-hydroxy-2-methyl-2-(E)-butenyl 4-diphosphate + H+ + NADH => Dimethylallyl diphosphate + H2O + NAD+  (cytosol)
   Genes: NMB1831

15. Dimethylallyltranstransferase, EC 2.5.1.1
   Dimethylallyl diphosphate + Isopentenyl diphosphate => Geranyl diphosphate + Diphosphate  (cytosol)
   Genes: NMB0261

16. Geranyltranstransferase, EC 2.5.1.10
   Geranyl diphosphate + Isopentenyl diphosphate => Farnesyl diphosphate + Diphosphate  (cytosol)
   Genes: NMB0261

17. Octaprenyl pyrophosphate synthase, EC 2.5.1.90
   Farnesyl diphosphate + 5 Isopentenyl diphosphate => All-trans-Octaprenyl diphosphate + 5 Diphosphate  (cytosol)
   Genes: NMB0326

18. Hydroxybenzoate octaprenyltransferase, EC 2.5.1.39
   4-Hydroxybenzoate + All-trans-Octaprenyl diphosphate => 3-Octaprenyl-4-hydroxybenzoate + Diphosphate  (cytosol)
   Genes: NMB0735

19. Octaprenyl-hydroxybenzoate decarboxylase, EC 4.1.1.98
   3-Octaprenyl-4-hydroxybenzoate + H+ => 2-Octaprenylphenol + CO2  (cytosol)
   Genes: NMB1945 or NMB1694

20. 2-Octaprenylphenol hydroxylase
   2-Octaprenylphenol + 0.5 O2 => 2-Octaprenyl-6-hydroxyphenol  (cytosol)
   Genes: NMB0559

21. 2-octaprenyl-6-hydroxyphenol methylase, EC 2.1.1.222
   2-Octaprenyl-6-hydroxyphenol + S-Adenosyl-L-methionine => 2-Octaprenyl-6-methoxyphenol + S-Adenosyl-L-homocysteine + H+  (cytosol)
   Genes: NMB2030

22. 2-octaprenyl-6-methoxyphenol hydroxylase
   2-Octaprenyl-6-methoxyphenol + 0.5 O2 => 2-Octaprenyl-6-methoxy-1,4-benzoquinol  (cytosol)
   Genes: NMB0323

23. 2-Octaprenyl-6-methoxy-benzoquinol methylase, EC 2.1.1.201
   2-Octaprenyl-6-methoxy-1,4-benzoquinol + S-Adenosyl-L-methionine => 2-Octaprenyl-3-methyl-6-methoxy- 1,4-benzoquinol + S-Adenosyl-L-homocysteine + H+  (cytosol)
   Genes: NMB0743

24. 2-Octaprenyl-3-methyl-6-methoxy-1,4-benzoquinol hydroxylase
   2-Octaprenyl-3-methyl-6-methoxy- 1,4-benzoquinol + 0.5 O2 => 2-Octaprenyl-3-methyl-5-hydroxy-6-methoxy-1,4-benzoquinol  (cytosol)
   Genes: NMB0323

25. 3-Dimethylubiquinonol 3-methyltransferase, EC 2.1.1.64
   2-Octaprenyl-3-methyl-5-hydroxy-6-methoxy-1,4-benzoquinol + S-Adenosyl-L-methionine => S-Adenosyl-L-homocysteine + H+ + Ubiquinol-8  (cytosol)
   Genes: NMB2030

26. Undecaprenyl diphosphate synthase, EC 2.5.1, 2.5.1.31, 2.5.1.
   Farnesyl diphosphate + 8 Isopentenyl diphosphate => 8 Diphosphate + Undecaprenyl diphosphate  (cytosol)
   Genes: NMB0186

27. 1-hydroxy-2-methyl-2-(E)-butenyl 4-diphosphate reductase (ipdp), EC 1.17.1.2
   1-hydroxy-2-methyl-2-(E)-butenyl 4-diphosphate + H+ + NADH => H2O + Isopentenyl diphosphate + NAD+  (cytosol)
   Genes: NMB1831

28. Pyridoxine 5'-phosphate synthase
   1-deoxy-D-xylulose 5-phosphate + NAD+ + O-Phospho-4-hydroxy-L-threonine => CO2 + 2 H2O + H+ + NADH + Pyridoxine 5'-phosphate + Phosphate  (cytosol)
   Genes: NMB0195 and NMB0448

29. Pyridoxine 5'-phosphate oxidase, EC 1.4.3.5
   O2 + Pyridoxine 5'-phosphate => Hydrogen peroxide + Pyridoxal 5'-phosphate  (cytosol)
   Genes: NMB1360

30. 4-aminobenzoate synthase, EC 4.1.3.38
   4-amino-4-deoxychorismate + 1e-07 Pyridoxal 5'-phosphate => 4-Aminobenzoate + H+ + Pyruvate  (cytosol)
   Genes: NMB1970

31. Dihydropteroate synthase, EC 2.5.1.15
   4-Aminobenzoate + 6-hydroxymethyl-dihydropterin pyrophosphate => Dihydropteroate + Diphosphate  (cytosol)
   Genes: NMB1691

32. Dihydrofolate synthase, EC 6.3.2.12, 6.3.2.17
   ATP C10H12N5O13P3 + Dihydropteroate + L-Glutamate => ADP C10H12N5O10P2 + 7,8-Dihydrofolate + H+ + Phosphate  (cytosol)
   Genes: NMB0693

33. Dihydrofolate reductase, EC 1.5.1.3
   7,8-Dihydrofolate + H+ + NADPH <=> NADP+ + 5,6,7,8-Tetrahydrofolate  (cytosol)
   Genes: NMB0308

34. 4-amino-4-deoxychorismate synthase, EC 2.6.1.85
   Chorismate + L-Glutamine + 1e-07 Pyridoxal 5'-phosphate => 4-amino-4-deoxychorismate + L-Glutamate  (cytosol)
   Genes: NMB1970

35. Gamma-glutamylcysteine synthetase, EC 6.3.2.2
   ATP C10H12N5O13P3 + L-Cysteine + L-Glutamate => ADP C10H12N5O10P2 + Gamma-L-Glutamyl-L-cysteine + H+ + Phosphate  (cytosol)
   Genes: NMB1037

36. Glutathione synthetase, EC 6.3.2.3
   ATP C10H12N5O13P3 + Gamma-L-Glutamyl-L-cysteine + Glycine => ADP C10H12N5O10P2 + Reduced glutathione + H+ + Phosphate  (cytosol)
   Genes: NMB1559

37. Formaldehyde glutathione ligase (spontaneous), EC 4.4.1.22
   Formaldehyde + Reduced glutathione <=> Hydroxymethylglutathione  (cytosol)
   Genes: Sgene

38. Formaldehyde dehydrogenase, EC 1.1.1, 1.1.1.284
   Hydroxymethylglutathione + NAD+ <=> S-Formylglutathione + H+ + NADH  (cytosol)
   Genes: NMB1304

39. S-Formylglutathione hydralase, EC 3.1.2.12
   S-Formylglutathione + H2O => Formate + Reduced glutathione + H+  (cytosol)
   Genes: NMB1305

40. Glutathione hydralase (periplasmic), EC 3.4.19, 3.4.19.13
   Reduced glutathione + H2O => Cys Gly C5H10N2O3S + L-Glutamate  (cytosol)
   Genes: NMB1057

41. Glutamyl-tRNA synthetase, EC 6.1.1, 6.1.1.17, 6.1.1.24
   ATP C10H12N5O13P3 + L-Glutamate + TRNA (Glu) => AMP C10H12N5O7P + L-Glutamyl-tRNA(Glu) + Diphosphate  (cytosol)
   Genes: NMB0003

42. Glutamyl-tRNA reductase, EC 1.2.1.70
   L-Glutamyl-tRNA(Glu) + H+ + NADPH => L-Glutamate 1-semialdehyde + NADP+ + TRNA (Glu)  (cytosol)
   Genes: NMB0576

43. Glutamate-1-semialdehyde aminotransferase, EC 5.4.3.8
   L-Glutamate 1-semialdehyde <=> 5-Amino-4-oxopentanoate  (cytosol)
   Genes: NMB1864

44. Porphobilinogen synthase, EC 4.2.1.24
   2 5-Amino-4-oxopentanoate + 1e-07 zn2 => 2 H2O + H+ + Porphobilinogen  (cytosol)
   Genes: NMB0801

45. Hydroxymethylbilane synthase, EC 2.5.1.61, 4.3.1.8
   H2O + 4 Porphobilinogen => Hydroxymethylbilane + 4 Ammonium  (cytosol)
   Genes: NMB0539

46. Uroporphyrinogen-III synthase, EC 4.2.1.75
   Hydroxymethylbilane => H2O + Uroporphyrinogen III  (cytosol)
   Genes: NMB0777

47. Uroporphyrinogen methyltransferase, EC 2.1.1.107
   2 S-Adenosyl-L-methionine + Uroporphyrinogen III => 2 S-Adenosyl-L-homocysteine + Dihydrosirohydrochlorin + H+  (cytosol)
   Genes: (NMB1194 or NMB1156) and NMB0778

48. Sirohydrochlorin dehydrogenase (NAD), EC 1.3.1.76
   Dihydrosirohydrochlorin + NAD+ + Fe2+ => 4 H+ + NADH + Siroheme C42H36FeN4O16  (cytosol)
   Genes: NMB1194 or NMB1156

49. Uroporphyrinogen decarboxylase (uroporphyrinogen III), EC 4.1.1.37
   4 H+ + Uroporphyrinogen III => 4 CO2 + Coproporphyrinogen III  (cytosol)
   Genes: NMB0781

50. Oxygen Independent coproporphyrinogen-III oxidase, EC 1.3.98.3, 1.3.99.22
   2 S-Adenosyl-L-methionine + Coproporphyrinogen III => 2 CO2 + 2 5'-Deoxyadenosine + 2 L-Methionine + Protoporphyrinogen IX  (cytosol)
   Genes: NMB0665 or NMB0379

51. 5'-deoxyadenosine nuclosidase
   5'-Deoxyadenosine + H2O => 5'-deoxyribose + Adenine  (cytosol)
   Genes: NMB0767

52. Protoporphyrinogen oxidase (aerobic), EC 1.3.3.4
   3 O2 + 2 Protoporphyrinogen IX + 1e-07 FAD => 6 H2O + 2 Protoporphyrin  (cytosol)
   Genes: Orphan

53. Ferrochelatase, EC 4.99.1.1
   Fe2+ + Protoporphyrin => 2 H+ + Protoheme C34H30FeN4O4  (cytosol)
   Genes: Orphan

54. Protoporphyrinogen oxidase (anaerobic), EC 1.3.3.4
   3 Fumarate + Protoporphyrinogen IX => Protoporphyrin + 3 Succinate  (cytosol)
   Genes: Orphan

55. O-Phospho-4-hydroxy-L-threonine:2-oxoglutarate aminotransferase, EC 2.6.1.52
   L-Glutamate + 2-Oxo-3-hydroxy-4-phosphobutanoate <=> 2-Oxoglutarate + O-Phospho-4-hydroxy-L-threonine  (cytosol)
   Genes: NMB1640

56. 4-Hydroxy-L-threonine synthase, EC 4.2.3, 4.2.3.1
   H2O + O-Phospho-4-hydroxy-L-threonine => 4-Hydroxy-L-threonine + Phosphate  (cytosol)
   Genes: NMB1046

57. Adenosylmethionine-8-amino-7-oxononanoate transaminase, EC 2.6.1.62
   8-Amino-7-oxononanoate + S-Adenosyl-L-methionine + 1e-07 Pyridoxal 5'-phosphate => 7,8-Diaminononanoate + S-Adenosyl-4-methylthio-2-oxobutanoate  (cytosol)
   Genes: NMB0732

58. Dethiobiotin synthase, EC 6.3.3.3
   ATP C10H12N5O13P3 + CO2 + 7,8-Diaminononanoate => ADP C10H12N5O10P2 + Dethiobiotin + 3 H+ + Phosphate  (cytosol)
   Genes: NMB0733

59. Biotin synthase, EC 2.8.1.6
   S-Adenosyl-L-methionine + Dethiobiotin + H+ => Biotin + 5'-Deoxyadenosine + L-Methionine + O2 + H2O  (cytosol)
   Genes: NMB1184 or NMB1146

60. Thiazole phosphate synthesis
   ATP C10H12N5O13P3 + L-Cysteine + 1-deoxy-D-xylulose 5-phosphate + L-Tyrosine => 4-Hydroxy-benzyl alcohol + 4-Methyl-5-(2-phosphoethyl)-thiazole + L-Alanine + AMP C10H12N5O7P + CO2 + H2O + H+ + Diphosphate  (cytosol)
   Genes: NMB2062 and NMB2071 and NMB1379 and Orphan and Orphan

61. 8-amino-7-oxononanoate synthase, EC 2.3.1.47
   L-Alanine + H+ + Pimeloyl-CoA <=> 8-Amino-7-oxononanoate + CO2 + CoA  (cytosol)
   Genes: NMB0472

62. Thiamin pyrophosphatase, EC 3.6.1, 3.6.1.-, 3.6.1.15
   H2O + Thiamine diphosphate => H+ + Phosphate + Thiamin monophosphate  (cytosol)
   Genes: NMB0639

63. Aspartate 1-decarboxylase, EC 4.1.1.11, 4.1.1.15
   L-Aspartate + H+ => Beta-Alanine + CO2  (cytosol)
   Genes: NMB1282

64. Pantothenate synthase, EC 6.3.2.1
   Beta-Alanine + ATP C10H12N5O13P3 + pant_R => AMP C10H12N5O7P + H+ + pnto_R + Diphosphate  (cytosol)
   Genes: NMB0871

65. Pantothenate kinase, EC 2.7.1.33
   ATP C10H12N5O13P3 + pnto_R => D-4'-Phosphopantothenate + ADP C10H12N5O10P2 + H+  (cytosol)
   Genes: NMB2075

66. Phosphopantothenate-cysteine ligase, EC 6.3.2.5
   D-4'-Phosphopantothenate + CTP C9H12N3O14P3 + L-Cysteine => N-((R)-4-Phosphopantothenoyl)-L-cysteine + CMP C9H12N3O8P + H+ + Diphosphate  (cytosol)
   Genes: NMB1658

67. Phosphopantothenoylcysteine decarboxylase, EC 4.1.1.36
   N-((R)-4-Phosphopantothenoyl)-L-cysteine + H+ => CO2 + Pantetheine 4'-phosphate  (cytosol)
   Genes: NMB1658

68. Pantetheine-phosphate adenylyltransferase, EC 2.7.7.3
   ATP C10H12N5O13P3 + H+ + Pantetheine 4'-phosphate => Dephospho-CoA + Diphosphate  (cytosol)
   Genes: NMB2019

69. Dephospho-CoA kinase, EC 2.7.1.24
   ATP C10H12N5O13P3 + Dephospho-CoA => ADP C10H12N5O10P2 + CoA + H+  (cytosol)
   Genes: NMB0331

70. L-aspartate oxidase
   L-Aspartate + Ubiquinone-8 + 1e-07 FAD => H+ + Iminoaspartate + Ubiquinol-8  (cytosol)
   Genes: NMB0392

71. Quinolinate synthase, EC 2.5.1.72
   Dihydroxyacetone phosphate + Iminoaspartate => 2 H2O + Phosphate + Quinolinate  (cytosol)
   Genes: NMB0394

72. Nicotinate-nucleotide diphosphorylase (carboxylating), EC 2.4.2.19
   2 H+ + 5-Phospho-alpha-D-ribose 1-diphosphate + Quinolinate => CO2 + Nicotinate D-ribonucleotide + Diphosphate  (cytosol)
   Genes: NMB0396

73. L-aspartate oxidase, EC 1.5.99
   L-Aspartate + Fumarate + 1e-07 FAD => H+ + Iminoaspartate + Succinate  (cytosol)
   Genes: NMB0392

74. L-aspartate oxidase, EC 1.4.3.16
   L-Aspartate + O2 + 1e-07 FAD => Hydrogen peroxide + H+ + Iminoaspartate  (cytosol)
   Genes: NMB0392

75. Chorismate pyruvate lyase, EC 4.1.3.40
   Chorismate => 4-Hydroxybenzoate + Pyruvate  (cytosol)
   Genes: NMB0734

76. 3,4-Dihydroxy-2-butanone-4-phosphate synthase, EC 4.1.99.12
   D-Ribulose 5-phosphate => 3,4-dihydroxy-2-butanone 4-phosphate + Formate + H+  (cytosol)
   Genes: NMB1256

77. Riboflavin synthase, EC 2.5.1.78, 2.5.1.9
   4-(1-D-Ribitylamino)-5-aminouracil + 3,4-dihydroxy-2-butanone 4-phosphate => 6,7-Dimethyl-8-(1-D-ribityl)lumazine + 2 H2O + Phosphate  (cytosol)
   Genes: NMB0684

78. Riboflavin synthase, EC 2.5.1.9
   2 6,7-Dimethyl-8-(1-D-ribityl)lumazine => 4-(1-D-Ribitylamino)-5-aminouracil + Riboflavin C17H20N4O6  (cytosol)
   Genes: NMB1247

79. Riboflavin kinase, EC 2.7.1.26
   ATP C10H12N5O13P3 + Riboflavin C17H20N4O6 => ADP C10H12N5O10P2 + FMN C17H19N4O9P + H+  (cytosol)
   Genes: NMB1834

80. FMN adenylyltransferase, EC 2.7.7.2
   ATP C10H12N5O13P3 + FMN C17H19N4O9P + H+ => FAD + Diphosphate  (cytosol)
   Genes: NMB1834

81. Erythrose 4-phosphate dehydrogenase, EC 1.2.1.72
   D-Erythrose 4-phosphate + H2O + NAD+ <=> 4-Phospho-D-erythronate + 2 H+ + NADH  (cytosol)
   Genes: Orphan

82. Erythronate 4-phosphate (4per) dehydrogenase, EC 1.1.1.290
   4-Phospho-D-erythronate + NAD+ <=> H+ + NADH + 2-Oxo-3-hydroxy-4-phosphobutanoate  (cytosol)
   Genes: Orphan

83. Fe(III) reduction
   FADH2 + 2 Iron (Fe3+) <=> FAD + 2 Fe2+ + 2 H+  (cytosol)
   Genes: Orphan

84. GDP diphosphokinase, EC 2.7.6.5
   ATP C10H12N5O13P3 + GDP C10H12N5O11P2 => AMP C10H12N5O7P + H+ + Guanosine 3',5'-bis(diphosphate)  (cytosol)
   Genes: NMB1659

85. Guanosine-3',5'-bis(diphosphate) 3'-diphosphatase, EC 3.1.7.2
   H2O + Guanosine 3',5'-bis(diphosphate) => GDP C10H12N5O11P2 + Diphosphate  (cytosol)
   Genes: NMB1659

86. GTP cyclohydrolase I, EC 3.5.4.16
   GTP C10H12N5O14P3 + H2O => 2-Amino-4-hydroxy-6-(erythro-1,2,3-trihydroxypropyl)dihydropteridine triphosphate + Formate + H+  (cytosol)
   Genes: Orphan

87. Dihydroneopterin triphosphate 2'-epimerase, EC 5.1.99.
   2-Amino-4-hydroxy-6-(erythro-1,2,3-trihydroxypropyl)dihydropteridine triphosphate <=> Dihydromonapterin-triphosphate  (cytosol)
   Genes: NMB1063

88. Dihydroneopterin triphosphate pyrophosphatase, EC 3.6.1.67
   2-Amino-4-hydroxy-6-(erythro-1,2,3-trihydroxypropyl)dihydropteridine triphosphate + H2O => Dihydroneopterin monophosphate + H+ + Diphosphate  (cytosol)
   Genes: NMB0453

89. Dihydroneopterin monophosphate dephosphorylase, EC 3.6.1, 3.6.1.-
   Dihydroneopterin monophosphate + H2O => Dihydroneopterin + Phosphate  (cytosol)
   Genes: Orphan

90. GTP cyclohydrolase II (25drapp), EC 3.5.4.25
   GTP C10H12N5O14P3 + 3 H2O => 2,5-Diamino-6-(ribosylamino)-4-(3H)-pyrimidinone 5'-phosphate + Formate + 2 H+ + Diphosphate  (cytosol)
   Genes: NMB1256 or NMB1254

91. Diaminohydroxyphosphoribosylaminopryrimidine deaminase (25drapp), EC 3.5.4.26
   2,5-Diamino-6-(ribosylamino)-4-(3H)-pyrimidinone 5'-phosphate + H2O + H+ => 5-Amino-6-(5'-phosphoribosylamino)uracil + Ammonium  (cytosol)
   Genes: NMB1817

92. 5-amino-6-(5-phosphoribosylamino)uracil reductase, EC 1.1.1.193
   5-Amino-6-(5'-phosphoribosylamino)uracil + H+ + NADPH => 5-Amino-6-(5'-phosphoribitylamino)uracil + NADP+  (cytosol)
   Genes: NMB1817

93. Pyrimidine phosphatase, EC 3.1.3.-, 3.1.3.104
   5-Amino-6-(5'-phosphoribitylamino)uracil + H2O => 4-(1-D-Ribitylamino)-5-aminouracil + Phosphate  (cytosol)
   Genes: Orphan

94. GTP diphosphokinase, EC 2.7.6.5
   ATP C10H12N5O13P3 + GTP C10H12N5O14P3 => AMP C10H12N5O7P + Guanosine 3'-diphosphate 5'-triphosphate + H+  (cytosol)
   Genes: NMB1735

95. Guanosine-5'-triphosphate,3'-diphosphate diphosphatase, EC 3.6.1.11, 3.6.1.40
   Guanosine 3'-diphosphate 5'-triphosphate + H2O => H+ + Phosphate + Guanosine 3',5'-bis(diphosphate)  (cytosol)
   Genes: NMB1467

96. 6-hydroxymethyl-dihydropterin pyrophosphokinase, EC 2.7.6.3
   6-hydroxymethyl dihydropterin + ATP C10H12N5O13P3 => 6-hydroxymethyl-dihydropterin pyrophosphate + AMP C10H12N5O7P + H+  (cytosol)
   Genes: NMB0745

97. 3-methyl-2-oxobutanoate hydroxymethyltransferase, EC 2.1.2.11
   3-Methyl-2-oxobutanoate + H2O + 5,10-Methylenetetrahydrofolate => 2-Dehydropantoate + 5,6,7,8-Tetrahydrofolate  (cytosol)
   Genes: NMB0870

98. 2-dehydropantoate 2-reductase, EC 1.1.1.169
   2-Dehydropantoate + H+ + NADPH => NADP+ + pant_R  (cytosol)
   Genes: Orphan

99. NAD diphosphatase, EC 3.6.1.22, 3.6.1.9
   H2O + NAD+ => AMP C10H12N5O7P + 2 H+ + NMN C11H14N2O8P  (cytosol)
   Genes: NMB0666

100. Nicotinamide-nucleotide adenylyltransferase, EC 2.7.7.1, 2.7.7.18
   ATP C10H12N5O13P3 + H+ + NMN C11H14N2O8P => NAD+ + Diphosphate  (cytosol)
   Genes: NMB2024

101. NAD kinase, EC 2.7.1.23
   ATP C10H12N5O13P3 + NAD+ => ADP C10H12N5O10P2 + H+ + NADP+  (cytosol)
   Genes: NMB0807

102. NAD synthase (nh3), EC 6.3.1.5, 6.3.5.1
   ATP C10H12N5O13P3 + Deamino-NAD+ + Ammonium => AMP C10H12N5O7P + H+ + NAD+ + Diphosphate  (cytosol)
   Genes: NMB1364

103. Nicotinamidase, EC 3.5.1.19
   H2O + Nicotinamide => Nicotinate + Ammonium  (cytosol)
   Genes: NMB2157

104. Nicotinic acid mononucleotide pyrophosphorylase, EC 6.3.4.21
   ATP C10H12N5O13P3 + H2O + Nicotinate + 5-Phospho-alpha-D-ribose 1-diphosphate => ADP C10H12N5O10P2 + Nicotinate D-ribonucleotide + Phosphate + Diphosphate  (cytosol)
   Genes: NMB1505

105. Pyridoxamine 5'-phosphate oxidase, EC 1.4.3.5
   H2O + O2 + Pyridoxamine 5'-phosphate => Hydrogen peroxide + Ammonium + Pyridoxal 5'-phosphate  (cytosol)
   Genes: NMB1360

106. Thiamine kinase, EC 2.7.1.89
   ATP C10H12N5O13P3 + Thiamin => ADP C10H12N5O10P2 + H+ + Thiamin monophosphate  (cytosol)
   Genes: Orphan

Genes: NMB0453, NMB1046, NMB0767, NMB0452, NMB1970, NMB0732, NMB2040, NMB0472, NMB1817, NMB1282, NMB0392, NMB1184, NMB1146, NMB0874, NMB0734, NMB0665, NMB0379, NMB1256, NMB0733, NMB0308, NMB0693, NMB1691, NMB1063, NMB0261, NMB1831, NMB2030, Orphan, NMB0331, NMB0184, NMB1867, NMB1304, Sgene, NMB1834, NMB1864, NMB1659, NMB1037, NMB0576, NMB0003, NMB1057, NMB1559, NMB1254, NMB1467, NMB1735, NMB0735, NMB0539, NMB1616, NMB0745, NMB1310, NMB1512, NMB1513, NMB0870, NMB0666, NMB0807, NMB1364, NMB1505, NMB2024, NMB2157, NMB0396, NMB0326, NMB1640, NMB0743, NMB0323, NMB1945, NMB1694, NMB0559, NMB0871, NMB1360, NMB0195, NMB0448, NMB2075, NMB0801, NMB1658, NMB2019, NMB0394, NMB0684, NMB1247, NMB1305, NMB1194, NMB1156, NMB0639, NMB2062, NMB2071, NMB1379, NMB0385, NMB2069, NMB0186, NMB0778, NMB0777, NMB0781